# Quorum sensing - Citrobacter sp. CFNIH10
KEGG pathway cir02024
Organism: Citrobacter sp. CFNIH10 (Prokaryotes > Bacteria > Enterobacteria > Citrobacter)
Derived from the reference map by orthology, which does not show that the pathway is active here.
Class: Cellular Processes > Cellular community - prokaryotes

Quorum sensing (QS) is a regulatory system that allows bacteria to share information about cell density and adjust gene expression accordingly. All QS bacteria produce and release chemical signal molecules called autoinducers (AIs) that increase in concentration as a function of cell density. The most commonly studied AIs belong to one of the following three categories: acylated homoserine lactones, also referred to as AI-1, used by Gram-negative bacteria; peptide signals, used by Gram-positive bacteria; and AI-2, used by both Gram-negative and Gram-positive bacteria. QS can be divided into at least 4 steps: production of AIs by the bacterial cell; release of AIs, either actively or passively, into the surrounding environment; recognition of AIs by specific receptors; and leading to changes in gene regulation once they exceed a threshold concentration. The processes controlled by QS include virulence, competence, conjugation, antibiotic production, motility, sporulation, and biofilm formation.

## Interactions and regulation (reference wiring, genes placed by orthology)
Key: -> activation, -| inhibition, => induced expression, =| repressed expression, --- binding, -+- dissociation, ..> indirect effect, -/- lost interaction, ... state change.
C2U53_05660 [qseC] -> C2U53_05655 [qseB]; C2U53_17000 [kdpE]; C2U53_29085 [glrR] (phosphorylation)
C2U53_29085 [glrR] =| C2U53_15300 [fusK]; C2U53_15305 [fusR] (indirect effect)
C2U53_05655 [qseB] => C2U53_24860 [flhD]; C2U53_24855 [flhC]
C2U53_05655 [qseB] =| C2U53_15300 [fusK]; C2U53_15305 [fusR]
qseE -> C2U53_29085 [glrR] (phosphorylation)
C2U53_03270 [luxS] is linked to R-THMF (relation type not given)
R-THMF is linked to C2U53_13430 [lsrR] (relation type not given)
C2U53_13430 [lsrR] =| C2U53_13425 [lsrA]; C2U53_13410 [lsrB]; C2U53_13420 [lsrC]; C2U53_13415 [lsrD]; C2U53_13405 [lsrF]; C2U53_13400 [lsrG]; C2U53_13435 [lsrK]; C2U53_13430 [lsrR]
C2U53_15300 [fusK] -> C2U53_15305 [fusR] (phosphorylation)
C2U53_14295 [expI] is linked to C2U53_14300 [expR] via N-(3-Oxohexanoyl)-L-homoserine lactone/N-(3-Oxooctanoyl)homoserine lactone
C2U53_14300 [expR] => C2U53_14295 [expI]; C2U53_14300 [expR]
C2U53_14300 [expR] =| C2U53_14300 [expR]; C2U53_25580 [rcsA]
C2U53_23050 [gmr] ..> C2U53_29450 [bapA]
C2U53_07450 [crp] => C2U53_11695 [zur]

## Genes
C2U53_03270: S-ribosylhomocysteine lyase [K07173; EC 4.4.1.21]
C2U53_12660: RNA chaperone Hfq [K03666]
C2U53_23175: anthranilate synthase component 1 [K01657; EC 4.1.3.27]
C2U53_17375: 3-deoxy-7-phosphoheptulonate synthase [K01626; EC 2.5.1.54]
C2U53_29340: 3-deoxy-7-phosphoheptulonate synthase [K01626; EC 2.5.1.54]
C2U53_21200: 3-deoxy-7-phosphoheptulonate synthase [K01626; EC 2.5.1.54]
C2U53_05660: two-component system sensor histidine kinase QseC [K07645; EC 2.7.13.3]
C2U53_05655: two-component system response regulator QseB [K07666]
qseE (C2U53_29095): two component system sensor histidine kinase QseE/GlrK [K07711; EC 2.7.13.3]
C2U53_29085: two-component system response regulator GlrR [K07715]
C2U53_24860: flagellar transcriptional regulator FlhD [K02403]
C2U53_24855: flagellar transcriptional regulator FlhC [K02402]
C2U53_17000: two-component system response regulator KdpE [K07667]
C2U53_15300: MASE1 sensor histidine kinase [K20263; EC 2.7.13.3]
C2U53_15305: DNA-binding response regulator [K20264]
C2U53_25035: transcriptional regulator SdiA [K07782]
C2U53_13410: autoinducer 2 ABC transporter substrate-binding protein LsrB [K10555]
C2U53_13420: autoinducer 2 ABC transporter permease LsrC [K10556]
C2U53_13415: autoinducer 2 ABC transporter permease LsrD [K10557]
C2U53_13425: autoinducer 2 ABC transporter ATP-binding protein LsrA [K10558]
C2U53_13435: autoinducer-2 kinase [K11216; EC 2.7.1.189]
C2U53_13430: transcriptional regulator LsrR [K11531]
C2U53_13405: 3-hydroxy-5-phosphonooxypentane-2,4-dione thiolase [K08321; EC 2.3.1.245]
C2U53_13400: (4S)-4-hydroxy-5-phosphonooxypentane-2,3-dione isomerase [K11530; EC 5.3.1.32]
C2U53_22435: spermidine/putrescine ABC transporter substrate-binding protein [K02055]
C2U53_22420: ABC transporter permease [K02053]
C2U53_22425: spermidine/putrescine ABC transporter permease [K02054]
C2U53_22430: polyamine ABC transporter ATP-binding protein [K02052]
livk (C2U53_07970): high-affinity branched-chain amino acid ABC transporter substrate-binding protein LivK [K01999]
C2U53_07985: branched-chain amino acid ABC transporter substrate-binding protein [K01999]
C2U53_07965: high-affinity branched-chain amino acid ABC transporter permease LivH [K01997]
livM (C2U53_07960): high-affinity branched-chain amino acid ABC transporter permease LivM [K01998]
livG (C2U53_07955): ABC transporter ATP-binding protein [K01995]
C2U53_07950: high-affinity branched-chain amino acid ABC transporter ATP-binding protein LivF [K01996]
C2U53_14295: GNAT family N-acetyltransferase [K22956; EC 2.3.1.184]
C2U53_14300: LuxR family transcriptional regulator [K19734]
C2U53_25580: transcriptional regulator RcsA [K07781]
C2U53_23050: cyclic di-GMP phosphodiesterase [K14051; EC 3.1.4.52]
C2U53_29450: Ig-like domain repeat protein [K20276]
C2U53_24080: long-chain-fatty-acid--CoA ligase FadD [K01897; EC 6.2.1.3]
C2U53_07450: cAMP-activated global transcriptional regulator CRP [K10914]
C2U53_11695: transcriptional regulator Zur [K09823]
ribA (C2U53_23095): GTP cyclohydrolase II [K01497; EC 3.5.4.25]
C2U53_15660: bifunctional diaminohydroxyphosphoribosylaminopyrimidine deaminase/5-amino-6-(5-phosphoribosylamino)uracil reductase RibD [K11752; EC 3.5.4.26, 1.1.1.193]
C2U53_22375: hypothetical protein [K09936]
C2U53_22860: oligopeptide ABC transporter substrate-binding protein OppA [K15580]
C2U53_23295: oligopeptide ABC transporter substrate-binding protein OppA [K15580]
C2U53_23290: oligopeptide ABC transporter permease OppB [K15581]
C2U53_23285: oligopeptide ABC transporter permease OppC [K15582]
oppD (C2U53_23280): oligopeptide ABC transporter ATP-binding protein OppD [K15583]
C2U53_23275: oligopeptide ABC transporter ATP-binding protein OppF [K10823]
C2U53_22140: peptide ABC transporter substrate-binding protein [K02035]
C2U53_22145: peptide ABC transporter permease [K02033]
C2U53_22150: D-ala-D-ala transporter subunit [K02034]
C2U53_22155: ABC transporter ATP-binding protein [K02031]
C2U53_22160: peptide ABC transporter ATP-binding protein [K02032]
C2U53_09700: membrane protein insertase YidC [K03217]
C2U53_11255: protein translocase subunit SecE [K03073]
C2U53_06565: preprotein translocase subunit SecG [K03075]
C2U53_07210: preprotein translocase subunit SecY [K03076]
C2U53_15620: preprotein translocase subunit YajC [K03210]
C2U53_04390: preprotein translocase subunit SecA [K03070; EC 7.4.2.8]
C2U53_08010: signal recognition particle-docking protein FtsY [K03110]
C2U53_08905: protein-export protein SecB [K03071]
C2U53_29395: signal recognition particle protein [K03106; EC 3.6.5.4]
